One subsystem of Path2Models BMID000000142603, a genome-scale metabolic model of Cyanobium gracile (strain ATCC 27147 / PCC 6307): 4 reactions and 3 genes.
The model assigns no subsystems; reactions are grouped by the KEGG pathway of their KEGG reaction, so a group may be only a fragment of its pathway. Arrows are two-way because the pipeline did not curate directions.

1. Donor:hydrogen-peroxide oxidoreductase, EC 1.11.1.21, 1.11.1.7
   4-hydroxycinnamyl alcohol ⇌ p-hydroxyphenyl lignin  (intracellular)
   Genes: Cyagr_2580
   KEGG R04007

2. Donor:hydrogen-peroxide oxidoreductase, EC 1.11.1.21, 1.11.1.7
   coniferol ⇌ guaiacyl lignin  (intracellular)
   Genes: Cyagr_2580
   KEGG R02596

3. Donor:hydrogen-peroxide oxidoreductase, EC 1.11.1.21, 1.11.1.7
   sinapyl alcohol ⇌ syringal lignin  (intracellular)
   Genes: Cyagr_2580
   KEGG R03919

4. beta-D-Glucosyl-2-coumarinate glucohydrolase, EC 3.2.1.21
   H2O + cis-beta-D-glucosyl-2-hydroxycinnamate ⇌ cis-2-coumarate + D-glucopyranose  (intracellular)
   Genes: Cyagr_0867 or Cyagr_2947
   KEGG R04998

Genes: Cyagr_2580, Cyagr_0867, Cyagr_2947

Subsystem: Phenylpropanoid biosynthesis